One subsystem of Path2Models BMID000000141311, a genome-scale metabolic model of Treponema pallidum subsp. pallidum (strain SS14): 7 reactions and 6 genes.
The model assigns no subsystems; reactions are grouped by the KEGG pathway of their KEGG reaction, so a group may be only a fragment of its pathway. Arrows are two-way because the pipeline did not curate directions.

reaction | equation | compartment | EC | gene rule | PMID
sn-Glycero-3-phosphoethanolamine glycerophosphohydrolase | H2O + sn-glycero-3-phosphoethanolamine zwitterion <-> H(+) + ethanolamine + sn-glycerol 3-phosphate(2-) | intracellular | 3.1.4.2, 3.1.4.46 | TPASS_0257 | -
sn-Glycerol-3-phosphate:NAD+ 2-oxidoreductase | H(+) + NADH(2-) + glycerone phosphate <-> sn-glycerol 3-phosphate(2-) + NAD(+) | intracellular | 1.1.1.261, 1.1.1.8, 1.1.1.94 | TPASS_1009 | -
sn-Glycerol-3-phosphate:NADP+ 2-oxidoreductase | H(+) + NADPH + glycerone phosphate <-> NADP(+) + sn-glycerol 3-phosphate(2-) | intracellular | 1.1.1.261, 1.1.1.94 | TPASS_1009 | -
sn-Glycero-3-phosphocholine glycerophosphohydrolase | H2O + L-alpha-glycerophosphocholine <-> H(+) + sn-glycerol 3-phosphate(2-) + choline | intracellular | 3.1.4.2, 3.1.4.46 | TPASS_0257 | -
CDP-diacylglycerol:sn-glycerol-3-phosphate 3-phosphatidyltransferase | H(+) + CMP + 3-(3-sn-phosphatidyl)-sn-glycerol 1-phosphate <-> a CDP-diacylglycerol + sn-glycerol 3-phosphate(2-) | intracellular | 2.7.8.5 | TPASS_0256 or TPASS_0730 | -
CTP:phosphatidate cytidyltransferase | H(+) + diphosphate(3-) + a CDP-diacylglycerol <-> H(+) + a 1,2-diacylglycerol-3-phosphate + CTP(3-) | intracellular | 2.7.7.41 | TPASS_0602 | -
acyl-CoA:1-acyl-sn-glycerol-3-phosphate 2-O-acyltransferase | a 1,2-diacylglycerol-3-phosphate + CoA <-> 1-acyl-sn-glycerol 3-phosphate + acyl-CoA | intracellular | 2.3.1.51 | TPASS_0361 | -

Subsystem: Glycerophospholipid metabolism